Lactobacillus kefiranofaciens strain 249_LKEF (Tjmoutinho/Lactobacillus): Reactions with no subsystem (part 1 of 2)
Organism: Lactobacillus kefiranofaciens
246 reactions and 175 genes.

reaction | equation | compartment | EC | gene rule | PMID
rxn00390_c: N-Acyl-L-aspartate amidohydrolase | H2O + N-Acyl-L-aspartate <=> L-Aspartate + Carboxylic acid | cytosol | 3.5.1.15 | 267818_._3_._peg_._392 or 267818_._3_._peg_._680 | -
rxn12637_c: aminopeptidase | H2O + gly-asp-L <=> Glycine + L-Aspartate | cytosol | 3.4.13.18 | 267818_._3_._peg_._1201 or 267818_._3_._peg_._1247 | -
rxn12846_c: Gly-Phe aminopeptidase | H2O + Gly-Phe <=> Glycine + L-Phenylalanine | cytosol | 3.4.11.2 | 267818_._3_._peg_._1201 or 267818_._3_._peg_._1247 | -
rxn12641_c: aminopeptidase | H2O + L-alanylglycine <=> Glycine + L-Alanine | cytosol | 3.4.13.18 | 267818_._3_._peg_._1201 or 267818_._3_._peg_._1247 | -
rxn12847_c: Gly-Try aminopeptidase | H2O + Gly-Tyr <=> Glycine + L-Tyrosine | cytosol | 3.4.11.2 | 267818_._3_._peg_._1201 or 267818_._3_._peg_._1247 | -
rxn12646_c: aminopeptidase | H2O + Gly-Gln <=> Glycine + L-Glutamine | cytosol | 3.4.13.18 | 267818_._3_._peg_._1201 or 267818_._3_._peg_._1247 | -
rxn12844_c: Gly-Cys aminopeptidase | H2O + Gly-Cys <=> Glycine + L-Cysteine | cytosol | 3.4.11.2 | 267818_._3_._peg_._1201 or 267818_._3_._peg_._1247 | -
rxn12634_c: methionyl aminopeptidase | H2O + gly-glu-L <=> L-Glutamate + Glycine | cytosol | - | 267818_._3_._peg_._1201 or 267818_._3_._peg_._1247 | -
rxn01210_c: 10-Formyltetrahydrofolate:L-glutamate ligase (ADP-forming) | ATP + L-Glutamate + 10-Formyltetrahydrofolate => ADP + Phosphate + H+ + 10-Formyl-THF-L-glutamate | cytosol | 6.3.2.12, 6.3.2.17 | 267818_._3_._peg_._526 and 267818_._3_._peg_._526 | -
rxn12640_c: methionyl aminopeptidase | H2O + ala-L-glu-L <=> L-Glutamate + L-Alanine | cytosol | - | 267818_._3_._peg_._1201 or 267818_._3_._peg_._1247 | -
rxn02339_c: 4-Hydroxy-L-glutamate:2-oxoglutarate aminotransferase | 2-Oxoglutarate + 4-Hydroxy-L-glutamate <=> L-Glutamate + 4-Hydroxy-2-oxoglutarate | cytosol | 2.6.1.23 | 267818_._3_._peg_._571 | -
rxn00181_c: ATP:L-glutamate 1-phosphotransferase | ATP + L-Glutamate + H+ <=> ADP + L-Glutamyl 1-phosphate | cytosol | 2.7.2.13 | 267818_._3_._peg_._615 | -
bio1: GramPositiveBiomass auto biomass | 41.2914 ATP + 0.00793966 NAD + 0.00793966 NADP + 0.00793966 CoA + 0.00793966 FAD + 0.00793966 Pyridoxal phosphate + 0.00793966 S-Adenosyl-L-methionine + 0.261005 L-Glutamate + 0.00793966 Heme + 0.00793966 Mn2+ + 0.409331 Glycine + 0.00793966 Zn2+ + 0.267561 L-Alanine + 0.0424026 GTP + 0.323695 L-Lysine + 0.148326 L-Aspartate + 0.00793966 GSH + 0.00793966 Sulfate + 0.193398 L-Arginine + 0.0261242 CTP + 0.261005 L-Glutamine + 0.216753 L-Serine + 0.00793966 TPP + 0.00793966 Cu2+ + 0.113498 L-Methionine + 0.0282247 UTP + 0.00793966 Ca2+ + 0.0544956 L-Tryptophan + 0.176189 L-Phenylalanine + 41.257 H+ + 0.11104 L-Tyrosine + 0.056954 L-Cysteine + 0.00793966 Tetrahydrofolate + 0.00793966 Cl- + 0.34746 L-Leucine + 0.0174892 dATP + 0.00793966 Putrescine + 0.0819482 L-Histidine + 0.161028 L-Proline + 0.148326 L-Asparagine + 0.00793966 Co2+ + 0.307716 L-Valine + 0.186842 L-Threonine + 0.00793966 Calomide + 0.00793966 10-Formyltetrahydrofolate + 0.00793966 K+ + 0.00793966 Riboflavin + 0.00938834 dGTP + 0.00793966 Mg + 0.00793966 Spermidine + 0.270429 L-Isoleucine + 0.00793966 5-Methyltetrahydrofolate + 0.00938834 dCTP + 0.0174892 TTP + 0.00793966 Siroheme + 0.00180606 Bactoprenyl diphosphate + 0.00793966 Fe2+ + 0.00793966 fe3 + 0.00180606 tcam + 0.00793966 ACP + 0.00793966 2-Demethylmenaquinone 8 + 0.00793966 Menaquinone 8 + 0.00858713 phosphatidylethanolamine dioctadecanoyl + 0.00858713 Phosphatidylglycerol dioctadecanoyl + 0.00793966 Ubiquinone-8 + 0.00180606 Peptidoglycan polymer (n subunits) + 0.00180606 glycerol teichoic acid (n=45), linked, unsubstituted + 0.00180606 glycerol teichoic acid (n=45), linked, D-ala substituted + 0.00180606 glycerol teichoic acid (n=45), linked, glucose substituted + 0.00858713 Diisoheptadecanoylphosphatidylethanolamine + 0.00858713 Dianteisoheptadecanoylphosphatidylethanolamine + 0.00858713 Diisoheptadecanoylphosphatidylglycerol + 0.00858713 Dianteisoheptadecanoylphosphatidylglycerol + 0.00180606 Stearoyllipoteichoic acid (n=24), linked, unsubstituted + 0.00180606 Isoheptadecanoyllipoteichoic acid (n=24), linked, unsubstituted + 0.00180606 Anteisoheptadecanoyllipoteichoic acid (n=24), linked, unsubstituted + 0.00180606 Stearoyllipoteichoic acid (n=24), linked, glucose substituted + 0.00180606 Isoheptadecanoyllipoteichoic acid (n=24), linked, glucose substituted + 0.00180606 Anteisoheptadecanoyllipoteichoic acid (n=24), linked, glucose substituted + 0.00180606 Stearoyllipoteichoic acid (n=24), linked, N-acetyl-D-glucosamine + 0.00180606 Isoheptadecanoyllipoteichoic acid (n=24), linked, N-acetyl-D-glucosamine + 0.00180606 Anteisoheptadecanoyllipoteichoic acid (n=24), linked, N-acetyl-D-glucosamine + 0.00180606 Stearoyllipoteichoic acid (n=24), linked, D-alanine substituted + 0.00180606 Isoheptadecanoyllipoteichoic acid (n=24), linked, D-alanine substituted + 0.00180606 Anteisoheptadecanoyllipoteichoic acid (n=24), linked, D-alanine substituted + 0.00858713 Stearoylcardiolipin (B. subtilis) + 0.00858713 Isoheptadecanoylcardiolipin (B. subtilis) + 0.00858713 Anteisoheptadecanoylcardiolipin (B. subtilis) + Protein biosynthesis + DNA replication + RNA transcription => 45.354 H2O + 41.257 ADP + 41.2491 Phosphate + 0.184901 PPi + 0.00793966 Dimethylbenzimidazole + 0.00793966 Cobinamide + Biomass + 0.00793966 apo-ACP + 0.00722423 Peptidoglycan polymer (n-1 subunits) | cytosol | - | - | -
rxn10199_c: Peptidoglycan subunit synthesis | Undecaprenyl-diphospho-N-acetylmuramoyl--N-acetylglucosamine-L-ala-D-glu-meso-2-6-diaminopimeloyl-D-ala-D-ala + Peptidoglycan polymer (n-1 subunits) <=> Bactoprenyl diphosphate + Peptidoglycan polymer (n subunits) | cytosol | - | 267818_._3_._peg_._1024 or 267818_._3_._peg_._330 or 267818_._3_._peg_._842 | -
rxn10196_c: Teichoic acid (D-alanine substituted) export | Prenol-45n teichoic acid-alanine substituted + Peptidoglycan polymer (n-1 subunits) => H+ + Undecaprenylphosphate + glycerol teichoic acid (n=45), linked, D-ala substituted | cytosol | 3.6.3.40 | - | -
rxn10195_c: Teichoic acid (glucose substituted) export | Prenol-45n teichoic acid-glucose substituted + Peptidoglycan polymer (n-1 subunits) => H+ + Undecaprenylphosphate + glycerol teichoic acid (n=45), linked, glucose substituted | cytosol | 3.6.3.40 | - | -
rxn10194_c: Teichoic acid (unsubstituted) export | Prenol-45n teichoic acid + Peptidoglycan polymer (n-1 subunits) => H+ + Undecaprenylphosphate + glycerol teichoic acid (n=45), linked, unsubstituted | cytosol | 3.6.3.40 | - | -
rxn12644_c: methionyl aminopeptidase | H2O + ala-L-Thr-L <=> L-Alanine + L-Threonine | cytosol | - | 267818_._3_._peg_._1201 or 267818_._3_._peg_._1247 | -
rxn12639_c: aminopeptidase | H2O + Ala-Gln <=> L-Alanine + L-Glutamine | cytosol | 3.4.13.18 | 267818_._3_._peg_._1201 or 267818_._3_._peg_._1247 | -
rxn12633_c: aminopeptidase | H2O + ala-L-asp-L <=> L-Alanine + L-Aspartate | cytosol | 3.4.13.18 | 267818_._3_._peg_._1201 or 267818_._3_._peg_._1247 | -
rxn12642_c: aminopeptidase | H2O + Ala-His <=> L-Alanine + L-Histidine | cytosol | 3.4.13.18 | 267818_._3_._peg_._1201 or 267818_._3_._peg_._1247 | -
rxn12636_c: methionyl aminopeptidase | H2O + H+ + met-L-ala-L <=> L-Alanine + L-Methionine | cytosol | - | 267818_._3_._peg_._1201 or 267818_._3_._peg_._1247 | -
rxn12635_c: aminopeptidase | H2O + Gly-Met <=> Glycine + L-Methionine | cytosol | 3.4.13.18 | 267818_._3_._peg_._1201 or 267818_._3_._peg_._1247 | -
rxn12845_c: Gly-Leu aminopeptidase | H2O + Gly-Leu <=> Glycine + L-Leucine | cytosol | 3.4.11.2 | 267818_._3_._peg_._1201 or 267818_._3_._peg_._1247 | -
rxn03094_c: Glycodeoxycholate amidohydrolase | H2O + Glycodeoxycholate <=> Glycine + Deoxycholate | cytosol | 3.5.1.24 | 267818_._3_._peg_._1056 | -
rxn12645_c: methionyl aminopeptidase | H2O + gly-asn-L <=> Glycine + L-Asparagine | cytosol | - | 267818_._3_._peg_._1201 or 267818_._3_._peg_._1247 | -
rxn03095_c: Taurodeoxycholate amidohydrolase | H2O + Taurodeoxycholate <=> Taurine + Deoxycholate | cytosol | 3.5.1.24 | 267818_._3_._peg_._1056 | -
rxn09310_c: thiazole phosphate synthesis | ATP + L-Tyrosine + L-Cysteine + 1-deoxy-D-xylulose5-phosphate => H2O + CO2 + PPi + AMP + L-Alanine + 2 H+ + 4-Methyl-5--2-phosphoethyl-thiazole + 4-Hydroxy-benzylalcohol | cytosol | - | 267818_._3_._peg_._499 | -
rxn06062_c: O-Acylcarnitine acylhydrolase | H2O + O-Acylcarnitine <=> Carboxylic acid + H+ + Carnitine | cytosol | 3.1.1.28 | 267818_._3_._peg_._771 | -
rxn07056_c: rxn07056 | H2O + Amide <=> NH3 + Carboxylic acid | cytosol | 3.5.1.1, 3.5.1.12, 3.5.1.19 | 267818_._3_._peg_._259 or 267818_._3_._peg_._861 | -
rxn10297_c: isohexadecanoyl-lipoteichoic acid synthesis (n=24), linked, unsubstituted | 24 CDPglycerol + Diglucosyl-1,2 diisohexadecanoylglycerol <=> 24 CMP + 24 H+ + Isohexadecanoyllipoteichoic acid (n=24), linked, unsubstituted | cytosol | 2.7.8.12 | 267818_._3_._peg_._1061 | -
rxn10324_c: isohexadecanoyl-lipoteichoic acid synthesis (n=24), unlinked, D-alanine substituted | 24 ATP + 24 D-Alanine + Isohexadecanoyllipoteichoic acid (n=24), linked, unsubstituted => 24 PPi + 24 AMP + 48 H+ + Isohexadecanoyllipoteichoic acid (n=24), linked, D-alanine substituted | cytosol | - | 267818_._3_._peg_._1716 or 267818_._3_._peg_._1717 | -
rxn10306_c: isohexadecanoyl-lipoteichoic acid synthesis (n=24), linked, glucose substituted | 24 UDP-glucose + Isohexadecanoyllipoteichoic acid (n=24), linked, unsubstituted <=> 24 UDP + Isohexadecanoyllipoteichoic acid (n=24), linked, glucose substituted | cytosol | 2.4.1.52 | 267818_._3_._peg_._1068 | -
rxn02632_c: (S,S)-Butane-2,3-diol:NAD+ oxidoreductase | NAD + (S,S)-2,3-Butanediol <=> NADH + H+ + (S)-Acetoin | cytosol | - | 267818_._3_._peg_._640 | -
rxn13783_c: DNA replication | => DNA replication | cytosol | - | (267818_._3_._peg_._1378 or 267818_._3_._peg_._1674) and 267818_._3_._peg_._102 and 267818_._3_._peg_._1055 and 267818_._3_._peg_._108 and 267818_._3_._peg_._1260 and 267818_._3_._peg_._1281 and 267818_._3_._peg_._1384 and 267818_._3_._peg_._1385 and 267818_._3_._peg_._1392 and 267818_._3_._peg_._156 and 267818_._3_._peg_._305 and 267818_._3_._peg_._306 and 267818_._3_._peg_._480 and 267818_._3_._peg_._704 and 267818_._3_._peg_._905 and 267818_._3_._peg_._907 and 267818_._3_._peg_._908 and 267818_._3_._peg_._911 and 267818_._3_._peg_._912 | -
rxn00771_c: ATP:D-ribose-5-phosphate 1-phosphotransferase | ATP + H+ + ribose-5-phosphate <=> ADP + Ribose 1,5-bisphosphate | cytosol | 2.7.1.18 | 267818_._3_._peg_._558 | -
rxn10225_c: isohexadecanoyl-phosphatidate cytidylyltransferase | CTP + 1,2-diisohexadecanoyl-sn-glycerol 3-phosphate <=> PPi + H+ + CDP-1,2-diisohexadecanoylglycerol | cytosol | 2.7.7.41 | 267818_._3_._peg_._1306 | -
rxn10264_c: isohexadecanoyl-CDPdiacylglycerol:sn-glycerol-3-phosphate 3-phosphatidyltransferase | Glycerol-3-phosphate + CDP-1,2-diisohexadecanoylglycerol <=> CMP + Diisohexadecanoylphosphatidylglycerophosphate | cytosol | 2.7.8.5 | 267818_._3_._peg_._781 | -
rxn03463_c: rxn03463 | CMP-N-acetylneuraminate + GT1a <=> CMP + H+ + GQ1 | cytosol | 2.4.99.8 | 267818_._3_._peg_._1254 | -
rxn03465_c: Acylneuraminyl hydrolase | Neu5Ac + GT1b <=> H2O + GQ1 | cytosol | 3.2.1.18 | 267818_._3_._peg_._1000 | -
rxn05814_c: ATP:nucleoside-phosphate phosphotransferase | ATP + Nucleoside phosphate <=> ADP + NDP | cytosol | 2.7.4.4 | 267818_._3_._peg_._1258 | -
rxn08308_c: CDP-diacylglycerol synthetase (n-C14:1) | CTP + 1,2-ditetradec-7-enoyl-sn-glycerol 3-phosphate <=> PPi + H+ + CDP-1,2-ditetradec-7-enoylglycerol | cytosol | 2.7.7.41 | 267818_._3_._peg_._1306 | -
rxn09110_c: Phosphatidylglycerol synthase (n-C14:1) | Glycerol-3-phosphate + CDP-1,2-ditetradec-7-enoylglycerol <=> CMP + Phosphatidylglycerophosphate ditetradec-7-enoyl | cytosol | 2.7.8.5 | 267818_._3_._peg_._781 | -
rxn08669_c: Glycerophosphodiester phosphodiesterase (Glycerophosphoglycerol) | H2O + Glycerophosphoglycerol <=> H+ + Glycerol-3-phosphate + Glycerol | cytosol | 3.1.4.46 | 267818_._3_._peg_._1109 or 267818_._3_._peg_._844 | -
rxn10262_c: isopentadecanoyl-CDPdiacylglycerol:sn-glycerol-3-phosphate 3-phosphatidyltransferase | Glycerol-3-phosphate + CDP-1,2-diisopentadecanoylglycerol <=> CMP + Diisopentadecanoylphosphatidylglycerophosphate | cytosol | 2.7.8.5 | 267818_._3_._peg_._781 | -
rxn10263_c: anteisopentadecanoyl-CDPdiacylglycerol:sn-glycerol-3-phosphate 3-phosphatidyltransferase | Glycerol-3-phosphate + CDP-1,2-dianteisopentadecanoylglycerol <=> CMP + Dianteisopentadecanoylphosphatidylglycerophosphate | cytosol | 2.7.8.5 | 267818_._3_._peg_._781 | -
rxn09111_c: Phosphatidylglycerol synthase (n-C16:0) | Glycerol-3-phosphate + CDP-1,2-dihexadecanoylglycerol <=> CMP + Phosphatidylglycerophosphate dihexadecanoyl | cytosol | 2.7.8.5 | 267818_._3_._peg_._781 | -
rxn09114_c: Phosphatidylglycerol synthase (n-C18:1) | Glycerol-3-phosphate + CDP-1,2-dioctadec-11-enoylglycerol <=> CMP + Phosphatidylglycerophosphate dioctadec-11-enoyl | cytosol | 2.7.8.5 | 267818_._3_._peg_._781 | -
rxn09113_c: Phosphatidylglycerol synthase (n-C18:0) | Glycerol-3-phosphate + CDP-1,2-dioctadecanoylglycerol <=> CMP + Phosphatidylglycerophosphate dioctadecanoyl | cytosol | 2.7.8.5 | 267818_._3_._peg_._781 | -
rxn10260_c: anteisoheptadecanoyl-CDPdiacylglycerol:sn-glycerol-3-phosphate 3-phosphatidyltransferase | Glycerol-3-phosphate + CDP-1,2-dianteisoheptadecanoylglycerol <=> CMP + Dianteisoheptadecanoylphosphatidylglycerophosphate | cytosol | 2.7.8.5 | 267818_._3_._peg_._781 | -
rxn10266_c: anteisoheptadecanoyl-Phosphatidylglycerophosphate phosphohydrolase | H2O + Dianteisoheptadecanoylphosphatidylglycerophosphate => Phosphate + H+ + Dianteisoheptadecanoylphosphatidylglycerol | cytosol | 3.1.3.27 | - | -
rxn10338_c: anteisoheptadecanoyl-cardiolipin synthase | 2 Dianteisoheptadecanoylphosphatidylglycerol => Glycerol + Anteisoheptadecanoylcardiolipin (B. subtilis) | cytosol | - | - | -
rxn09109_c: Phosphatidylglycerol synthase (n-C14:0) | Glycerol-3-phosphate + CDP-1,2-ditetradecanoylglycerol <=> CMP + Phosphatidylglycerophosphate ditetradecanoyl | cytosol | 2.7.8.5 | 267818_._3_._peg_._781 | -
rxn10259_c: isoheptadecanoyl-CDPdiacylglycerol:sn-glycerol-3-phosphate 3-phosphatidyltransferase | Glycerol-3-phosphate + CDP-1,2-diisoheptadecanoylglycerol <=> CMP + Diisoheptadecanoylphosphatidylglycerophosphate | cytosol | 2.7.8.5 | 267818_._3_._peg_._781 | -
rxn10265_c: isoheptadecanoyl-Phosphatidylglycerophosphate phosphohydrolase | H2O + Diisoheptadecanoylphosphatidylglycerophosphate => Phosphate + H+ + Diisoheptadecanoylphosphatidylglycerol | cytosol | 3.1.3.27 | - | -
rxn10337_c: isoheptadecanoyl-cardiolipin synthase | 2 Diisoheptadecanoylphosphatidylglycerol => Glycerol + Isoheptadecanoylcardiolipin (B. subtilis) | cytosol | - | - | -
rxn10261_c: isotetradecanoyl-CDPdiacylglycerol:sn-glycerol-3-phosphate 3-phosphatidyltransferase | Glycerol-3-phosphate + CDP-1,2-diisotetradecanoylglycerol <=> CMP + Diisotetradecanoylphosphatidylglycerophosphate | cytosol | 2.7.8.5 | 267818_._3_._peg_._781 | -
rxn09108_c: Phosphatidylglycerol synthase (n-C12:0) | Glycerol-3-phosphate + CDP-1,2-didodecanoylglycerol <=> CMP + Phosphatidylglycerophosphate didodecanoyl | cytosol | 2.7.8.5 | 267818_._3_._peg_._781 | -
rxn09112_c: Phosphatidylglycerol synthase (n-C16:1) | Glycerol-3-phosphate + CDP-1,2-dihexadec-9-enoylglycerol <=> CMP + Phosphatidylglycerophosphate dihexadec-9-enoyl | cytosol | 2.7.8.5 | 267818_._3_._peg_._781 | -
rxn10206_c: anteisoheptadecanoyl-glycerol-3-phosphate O-acyltransferase | Glycerol-3-phosphate + fa12coa => CoA + 1-anteisoheptadecanoyl-sn-glycerol 3-phosphate | cytosol | 2.3.1.15 | - | -
rxn10215_c: anteisoheptadecanoyl-1-acylglycerol-3-phosphate O-acyltransferase | fa12coa + 1-anteisoheptadecanoyl-sn-glycerol 3-phosphate => CoA + H+ + 1,2-dianteisoheptadecanoyl-sn-glycerol 3-phosphate | cytosol | 2.3.1.51 | - | -
rxn10221_c: anteisoheptadecanoyl-phosphatidate cytidylyltransferase | CTP + 1,2-dianteisoheptadecanoyl-sn-glycerol 3-phosphate <=> PPi + H+ + CDP-1,2-dianteisoheptadecanoylglycerol | cytosol | 2.7.7.41 | 267818_._3_._peg_._1306 | -
rxn10227_c: anteisoheptadecanoyl-CDPdiacylglycerol-serine O-phosphatidyltransferase | L-Serine + CDP-1,2-dianteisoheptadecanoylglycerol => CMP + 2 H+ + Dianteisoheptadecanoylphosphatidylserine | cytosol | 2.7.8.8 | - | -
rxn10233_c: anteisoheptadecanoyl-phosphatidylserine decarboxylase | 2 H+ + Dianteisoheptadecanoylphosphatidylserine => CO2 + Dianteisoheptadecanoylphosphatidylethanolamine | cytosol | 4.1.1.65 | - | -
rxn10239_c: anteisoheptadecanoyl-phosphatidic acid phosphatase | H2O + 1,2-dianteisoheptadecanoyl-sn-glycerol 3-phosphate => Phosphate + H+ + 1,2-Dianteisoheptadecanoyl-sn-glycerol | cytosol | 3.1.3.4 | - | -
rxn10284_c: anteisoheptadecanoyl-UDP-glucosyltransferase (monoglucosyl) | UDP-glucose + 1,2-Dianteisoheptadecanoyl-sn-glycerol => UDP + Monoglucosyl-1,2 dianteisoheptadecanoylglycerol | cytosol | - | - | -
rxn10275_c: anteisoheptadecanoyl-UDP-glucosyltransferase (diglucosyl) | UDP-glucose + Monoglucosyl-1,2 dianteisoheptadecanoylglycerol => UDP + Diglucosyl-1,2 dianteisoheptadecanoylglycerol | cytosol | - | - | -
rxn10293_c: anteisoheptadecanoyl-lipoteichoic acid synthesis (n=24), linked, unsubstituted | 24 CDPglycerol + Diglucosyl-1,2 dianteisoheptadecanoylglycerol <=> 24 CMP + 24 H+ + Anteisoheptadecanoyllipoteichoic acid (n=24), linked, unsubstituted | cytosol | 2.7.8.12 | 267818_._3_._peg_._1061 | -
rxn10302_c: anteisoheptadecanoyl-lipoteichoic acid synthesis (n=24), linked, glucose substituted | 24 UDP-glucose + Anteisoheptadecanoyllipoteichoic acid (n=24), linked, unsubstituted <=> 24 UDP + Anteisoheptadecanoyllipoteichoic acid (n=24), linked, glucose substituted | cytosol | 2.4.1.52 | 267818_._3_._peg_._1068 | -
rxn10320_c: anteisoheptadecanoyl-lipoteichoic acid synthesis (n=24), unlinked, D-alanine substituted | 24 ATP + 24 D-Alanine + Anteisoheptadecanoyllipoteichoic acid (n=24), linked, unsubstituted => 24 PPi + 24 AMP + 48 H+ + Anteisoheptadecanoyllipoteichoic acid (n=24), linked, D-alanine substituted | cytosol | - | 267818_._3_._peg_._1716 or 267818_._3_._peg_._1717 | -
rxn10311_c: anteisoheptadecanoyl-lipoteichoic acid synthesis (n=24), linked, N-acetylglucosamine substituted | 24 UDP-N-acetylglucosamine + Anteisoheptadecanoyllipoteichoic acid (n=24), linked, unsubstituted => 24 UDP + Anteisoheptadecanoyllipoteichoic acid (n=24), linked, N-acetyl-D-glucosamine | cytosol | 2.7.8.- | - | -
rxn10205_c: isoheptadecanoyl-glycerol-3-phosphate O-acyltransferase | Glycerol-3-phosphate + fa11coa => CoA + 1-isoheptadecanoyl-sn-glycerol 3-phosphate | cytosol | 2.3.1.15 | - | -
rxn10214_c: isoheptadecanoyl-1-acylglycerol-3-phosphate O-acyltransferase | fa11coa + 1-isoheptadecanoyl-sn-glycerol 3-phosphate => CoA + H+ + 1,2-diisoheptadecanoyl-sn-glycerol 3-phosphate | cytosol | 2.3.1.51 | - | -
rxn10220_c: isoheptadecanoyl-phosphatidate cytidylyltransferase | CTP + 1,2-diisoheptadecanoyl-sn-glycerol 3-phosphate <=> PPi + H+ + CDP-1,2-diisoheptadecanoylglycerol | cytosol | 2.7.7.41 | 267818_._3_._peg_._1306 | -
rxn10226_c: isoheptadecanoyl-CDPdiacylglycerol-serine O-phosphatidyltransferase | L-Serine + CDP-1,2-diisoheptadecanoylglycerol => CMP + 2 H+ + Diisoheptadecanoylphosphatidylserine | cytosol | 2.7.8.8 | - | -
rxn10232_c: isoheptadecanoyl-phosphatidylserine decarboxylase | 2 H+ + Diisoheptadecanoylphosphatidylserine => CO2 + Diisoheptadecanoylphosphatidylethanolamine | cytosol | 4.1.1.65 | - | -
rxn10238_c: isoheptadecanoyl-phosphatidic acid phosphatase | H2O + 1,2-diisoheptadecanoyl-sn-glycerol 3-phosphate => Phosphate + H+ + 1,2-Diisoheptadecanoyl-sn-glycerol | cytosol | 3.1.3.4 | - | -
rxn10283_c: isoheptadecanoyl-UDP-glucosyltransferase (monoglucosyl) | UDP-glucose + 1,2-Diisoheptadecanoyl-sn-glycerol => UDP + Monoglucosyl-1,2 diisoheptadecanoylglycerol | cytosol | - | - | -
rxn10274_c: isoheptadecanoyl-UDP-glucosyltransferase (diglucosyl) | UDP-glucose + Monoglucosyl-1,2 diisoheptadecanoylglycerol => UDP + Diglucosyl-1,2 diisoheptadecanoylglycerol | cytosol | - | - | -
rxn10292_c: isoheptadecanoyl-lipoteichoic acid synthesis (n=24), linked, unsubstituted | 24 CDPglycerol + Diglucosyl-1,2 diisoheptadecanoylglycerol <=> 24 CMP + 24 H+ + Isoheptadecanoyllipoteichoic acid (n=24), linked, unsubstituted | cytosol | 2.7.8.12 | 267818_._3_._peg_._1061 | -
rxn10301_c: isoheptadecanoyl-lipoteichoic acid synthesis (n=24), linked, glucose substituted | 24 UDP-glucose + Isoheptadecanoyllipoteichoic acid (n=24), linked, unsubstituted <=> 24 UDP + Isoheptadecanoyllipoteichoic acid (n=24), linked, glucose substituted | cytosol | 2.4.1.52 | 267818_._3_._peg_._1068 | -
rxn10319_c: isoheptadecanoyl-lipoteichoic acid synthesis (n=24), unlinked, D-alanine substituted | 24 ATP + 24 D-Alanine + Isoheptadecanoyllipoteichoic acid (n=24), linked, unsubstituted => 24 PPi + 24 AMP + 48 H+ + Isoheptadecanoyllipoteichoic acid (n=24), linked, D-alanine substituted | cytosol | - | 267818_._3_._peg_._1716 or 267818_._3_._peg_._1717 | -
rxn10310_c: isoheptadecanoyl-lipoteichoic acid synthesis (n=24), linked, N-acetylglucosamine substituted | 24 UDP-N-acetylglucosamine + Isoheptadecanoyllipoteichoic acid (n=24), linked, unsubstituted => 24 UDP + Isoheptadecanoyllipoteichoic acid (n=24), linked, N-acetyl-D-glucosamine | cytosol | 2.7.8.- | - | -
rxn08822_c: Lysophospholipase L2 (2-acylglycerophosphotidate, n-C18:0) | 2 H+ + Glycerol-3-phosphate + ocdca => H2O + 2-octadecanoyl-sn-glycerol 3-phosphate | cytosol | 3.1.1.5 | - | -
rxn09128_c: Phospholipase A1 (phosphatidate, n-C18:0) (periplasm) | H+ + ocdca + 2-octadecanoyl-sn-glycerol 3-phosphate => H2O + 1,2-dioctadecanoyl-sn-glycerol 3-phosphate | cytosol | 3.1.1.32 | - | -
rxn08311_c: CDP-diacylglycerol synthetase (n-C18:0) | CTP + 1,2-dioctadecanoyl-sn-glycerol 3-phosphate <=> PPi + H+ + CDP-1,2-dioctadecanoylglycerol | cytosol | 2.7.7.41 | 267818_._3_._peg_._1306 | -
rxn09067_c: Phosphatidate phosphatase (n-C18:0) | H2O + 1,2-dioctadecanoyl-sn-glycerol 3-phosphate => Phosphate + H+ + 1,2-Diacyl-sn-glycerol dioctadecanoyl | cytosol | 3.1.3.4 | - | -
rxn10282_c: stearoyl-UDP-glucosyltransferase (monoglucosyl) | UDP-glucose + 1,2-Diacyl-sn-glycerol dioctadecanoyl => UDP + Monoglucosyl-1,2 distearoylglycerol | cytosol | - | - | -
rxn10273_c: stearoyl-UDP-glucosyltransferase (diglucosyl) | UDP-glucose + Monoglucosyl-1,2 distearoylglycerol => UDP + Diglucosyl-1,2 distearoylglycerol | cytosol | - | - | -
rxn10291_c: stearoyl-lipoteichoic acid synthesis (n=24), linked, unsubstituted | 24 CDPglycerol + Diglucosyl-1,2 distearoylglycerol <=> 24 CMP + 24 H+ + Stearoyllipoteichoic acid (n=24), linked, unsubstituted | cytosol | 2.7.8.12 | 267818_._3_._peg_._1061 | -
rxn10300_c: stearoyl-lipoteichoic acid synthesis (n=24), linked, glucose substituted | 24 UDP-glucose + Stearoyllipoteichoic acid (n=24), linked, unsubstituted <=> 24 UDP + Stearoyllipoteichoic acid (n=24), linked, glucose substituted | cytosol | 2.4.1.52 | 267818_._3_._peg_._1068 | -
rxn10318_c: stearoyl-lipoteichoic acid synthesis (n=24), unlinked, D-alanine substituted | 24 ATP + 24 D-Alanine + Stearoyllipoteichoic acid (n=24), linked, unsubstituted => 24 PPi + 24 AMP + 48 H+ + Stearoyllipoteichoic acid (n=24), linked, D-alanine substituted | cytosol | - | 267818_._3_._peg_._1716 or 267818_._3_._peg_._1717 | -
rxn10309_c: stearoyl-lipoteichoic acid synthesis (n=24), linked, N-acetylglucosamine substituted | 24 UDP-N-acetylglucosamine + Stearoyllipoteichoic acid (n=24), linked, unsubstituted => 24 UDP + Stearoyllipoteichoic acid (n=24), linked, N-acetyl-D-glucosamine | cytosol | 2.7.8.- | - | -
rxn08971_c: NADH dehydrogenase (menaquinone-8 & 0 protons) | NADH + H+ + Menaquinone 8 => NAD + Menaquinol 8 | cytosol | 1.6.5.3 | 267818_._3_._peg_._378 | -
rxn08976_c: quinone reductase | NADH + H+ + 2-Demethylmenaquinone 8 <=> NAD + 2-Demethylmenaquinol 8 | cytosol | 1.6.5.2, 1.6.5.3 | 267818_._3_._peg_._378 | -
rxn02687_c: rxn02687 | NAD + (R)-Mandelate <=> NADH + H+ + Benzoylformate | cytosol | 1.1.1.379, 1.2.1.- | 267818_._3_._peg_._384 | -
rxn03509_c: 2-Aryl-2-methylmalonate carboxy-lyase | H+ + 2-Aryl-2-methylmalonate <=> CO2 + 2-Arylpropionate | cytosol | 4.1.1.76 | 267818_._3_._peg_._1546 | -
rxn02703_c: ATP:sedoheptulose 1-phosphotransferase | ATP + Volemulose <=> ADP + Sedoheptulose 1-phosphate | cytosol | 2.7.1.3 | 267818_._3_._peg_._955 | -
rxn08521_c: reduced-riboflavin:NAD+ oxidoreductase | NADH + 2 H+ + Riboflavin <=> NAD + Reduced riboflavin | cytosol | 1.5.1.30, 1.5.1.41 | 267818_._3_._peg_._1251 | -
rxn10060_c: NAD kinase (dTTP) | NAD + TTP <=> NADP + H+ + dTDP | cytosol | 2.7.1.23 | 267818_._3_._peg_._767 | -
rxn12638_c: methionyl aminopeptidase | H2O + gly-pro-L => Glycine + L-Proline | cytosol | - | 267818_._3_._peg_._1201 or 267818_._3_._peg_._1247 | -
rxn10222_c: isotetradecanoyl-phosphatidate cytidylyltransferase | CTP + 1,2-diisotetradecanoyl-sn-glycerol 3-phosphate <=> PPi + H+ + CDP-1,2-diisotetradecanoylglycerol | cytosol | 2.7.7.41 | 267818_._3_._peg_._1306 | -
rxn08792_c: lactate oxidation | L-Lactate + Ubiquinone-8 => Pyruvate + Ubiquinol-8 | cytosol | 1.1.2.3 | 267818_._3_._peg_._1347 or 267818_._3_._peg_._1525 or 267818_._3_._peg_._1731 or 267818_._3_._peg_._947 | -
rxn01804_c: Citramalyl-CoA hydro-lyase | Citramalyl-CoA <=> H2O + Itaconyl-CoA | cytosol | 4.2.1.56 | 267818_._3_._peg_._253 | -
rxn03848_c: Biuret amidohydrolase | H2O + H+ + Biuret <=> CO2 + NH3 + Urea | cytosol | 3.5.1.84 | 267818_._3_._peg_._490 or 267818_._3_._peg_._940 | -
rxn03406_c: Undecaprenyl-diphospho-N-acetylmuramoyl-(N-acetylglucosamine)- | ATP + NH3 + Undecaprenyl-diphospho-N-acetylmuramoyl-(N-acetylglucosamine)-L-alanyl-D-glutamyl-L-lysyl-D-alanyl-D-alanine => ADP + Phosphate + H+ + Undecaprenyl-diphospho-N-acetylmuramoyl-(N-acetylglucosamine)-L-alanyl-D-glutaminyl-L-lysyl-D-alanyl-D-alanine | cytosol | 6.3.1.2 | 267818_._3_._peg_._741 | -
rxn09562_c: guanylate kinase (GMP:dATP) | H+ + dATP + GMP <=> GDP + dADP | cytosol | - | 267818_._3_._peg_._1258 | -
rxn03282_c: rxn03282 | NAD + 5beta-Cholestane-3alpha,7alpha,26-triol <=> NADH + H+ + 3alpha,7alpha-Dihydroxy-5beta-cholestan-26-al | cytosol | 1.1.1.1 | 267818_._3_._peg_._10 | -
rxn01259_c: Isomaltose 6-alpha-D-glucanohydrolase | H2O + Brachiose => 2 D-Glucose | cytosol | 3.2.1.10 | 267818_._3_._peg_._1578 | -
rxn08934_c: Maltodextrin glucosidase (maltopentaose) | H2O + Maltopentaose <=> D-Glucose + Maltotetraose | cytosol | - | 267818_._3_._peg_._1578 | -
rxn08935_c: Maltodextrin glucosidase (maltohexaose) | H2O + Maltohexaose <=> D-Glucose + Maltopentaose | cytosol | - | 267818_._3_._peg_._1578 | -
rxn08933_c: Maltodextrin glucosidase (maltotetraose) | H2O + Maltotetraose <=> D-Glucose + Amylotriose | cytosol | - | 267818_._3_._peg_._1578 | -
rxn00223_c: D-glucose aldose-ketose-isomerase | D-Glucose <=> D-Fructose | cytosol | 5.3.1.5 | 267818_._3_._peg_._564 | -
rxn00547_c: ATP:D-fructose 6-phosphotransferase | ATP + D-Fructose <=> ADP + H+ + D-fructose-6-phosphate | cytosol | 2.7.1.1, 2.7.1.4 | 267818_._3_._peg_._899 | -
rxn00557_c: ITP:D-fructose-6-phosphate 1-phosphotransferase | ITP + D-fructose-6-phosphate <=> H+ + IDP + D-fructose-1,6-bisphosphate | cytosol | 2.7.1.11 | 267818_._3_._peg_._948 or 267818_._3_._peg_._949 | -
rxn00556_c: UTP:D-fructose-6-phosphate 1-phosphotransferase | UTP + D-fructose-6-phosphate <=> UDP + H+ + D-fructose-1,6-bisphosphate | cytosol | 2.7.1.11 | 267818_._3_._peg_._948 or 267818_._3_._peg_._949 | -
rxn04043_c: ADP:D-fructose-6-phosphate 1-phosphotransferase | ADP + D-fructose-6-phosphate <=> AMP + 2 H+ + D-fructose-1,6-bisphosphate | cytosol | 2.7.1.146 | 267818_._3_._peg_._1182 | -
rxn00554_c: CTP:D-fructose-6-phosphate 1-phosphotransferase | CTP + D-fructose-6-phosphate <=> H+ + CDP + D-fructose-1,6-bisphosphate | cytosol | 2.7.1.11 | 267818_._3_._peg_._948 or 267818_._3_._peg_._949 | -
rxn00559_c: D-mannose-6-phosphate aldose-ketose-isomerase | D-mannose-6-phosphate <=> D-fructose-6-phosphate | cytosol | 5.3.1.8 | 267818_._3_._peg_._570 | -